Pseudomonas_aeruginosa_BLD14_SEED_model (liaochen1988/Source_code_for_Pseudomonas_Metabolomics_Paper): Phenylalanine metabolism
Organism: Pseudomonas aeruginosa
9 reactions and 21 genes.
The model file names no subsystems; reactions are grouped by the subsystem or pathway that their identifiers have in BiGG, VMH, KEGG or MetaCyc, so a group may be only a fragment of its pathway.

1. 2-phenylacetamide amidohydrolase (rxn01843_c0), EC 3.5.1.4
   H2O + H+ + 2-Phenylacetamide <-> NH3 + PACT  (cytosol_0)
   Genes: fig|287.6640.peg.1255 or fig|287.6640.peg.1724 or fig|287.6640.peg.1483

2. Phenylacetaldehyde:NAD+ oxidoreductase (rxn01840_c0), EC 1.2.1.39, 1.2.1.5
   H2O + NAD + alpha-Tolualdehyde <-> NADH + H+ + PACT  (cytosol_0)
   Genes: fig|287.6640.peg.959

3. acetaldehyde:NAD+ oxidoreductase (CoA-acetylating) (rxn00171_c0), EC 1.2.1.10
   NAD + CoA + Acetaldehyde <-> NADH + Acetyl-CoA + H+  (cytosol_0)
   Genes: fig|287.6640.peg.3624

4. L Phenylalanine tetrahydrobiopterin oxygen oxidoreductase 4 hydroxylating (rxn01315_c0), EC 1.14.16.1
   O2 + L-Phenylalanine + Tetrahydrobiopterin -> H2O + L-Tyrosine + Dihydrobiopterin  (cytosol_0)
   Genes: fig|287.6640.peg.4894

5. L phenylalanine carboxy lyase phenylethylamine forming (rxn00497_c0), EC 4.1.1.28, 4.1.1.53
   L-Phenylalanine + H+ -> CO2 + Phenethylamine  (cytosol_0)
   Genes: fig|287.6640.peg.1394

6. (S)-3-hydroxyacyl-CoA:NAD+ oxidoreductase (rxn04750_c0), EC 1.1.1.157, 1.1.1.35
   NAD + 4 H+ + (3S)-3-Hydroxyadipyl-CoA <-> NADH + 3-Oxoadipyl-CoA  (cytosol_0)
   Genes: (unknown gene and (fig|287.6640.peg.2132 or fig|287.6640.peg.6182 or fig|287.6640.peg.4106 or fig|287.6640.peg.2974 or fig|287.6640.peg.3993)) or (fig|287.6640.peg.2132 or fig|287.6640.peg.6182 or fig|287.6640.peg.4106 or fig|287.6640.peg.2974 or fig|287.6640.peg.3993)

7. L phenylalanine ammonia lyase trans cinnamate forming (rxn00495_c0), EC 4.3.1.24, 4.3.1.25, 4.3.1.5
   L-Phenylalanine <-> NH3 + (E)-Cinnamate  (cytosol_0)
   Genes: fig|287.6640.peg.6012 or fig|287.6640.peg.6017

8. L-Phenylalanine:2-oxoglutarate aminotransferase (rxn00493_c0), EC 2.6.1.1, 2.6.1.5, 2.6.1.57
   2-Oxoglutarate + L-Phenylalanine <-> L-Glutamate + Phenylpyruvate  (cytosol_0)
   Genes: fig|287.6640.peg.1958 or (fig|287.6640.peg.1939 and fig|287.6640.peg.5317) or fig|287.6640.peg.2999 or (fig|287.6640.peg.1958 or fig|287.6640.peg.4896)

9. Phenylpyruvate:oxygen oxidoreductase (hydroxylating,decarboxylating) (rxn00999_c0), EC 1.13.11.27
   O2 + Phenylpyruvate -> CO2 + 2-Hydroxyphenylacetate  (cytosol_0)
   Genes: (fig|287.6640.peg.4901 or fig|287.6640.peg.265) or (fig|287.6640.peg.265 or fig|287.6640.peg.4901)